One subsystem of 374_genome (pavan-kumar-s/community_modelling), a genome-scale metabolic model of an organism or community that the file does not name: 3 reactions and 3 genes.

1. Acetyl-CoA carbon-dioxide ligase, EC 2.1.3.15
   Acetyl-CoA + carboxybiotin → Malonyl-CoA + BIOT  (cytosol)
   Genes: NODE_1_354518_355465 and NODE_1_353762_354595

2. biotin-carboxyl-carrier-protein:carbon-dioxide ligase (ADP-forming), EC 6.3.4.14
   ATP + H2CO3 + Holo-[carboxylase] → H+ + ADP + Phosphate + Carboxybiotin-carboxyl-carrier protein  (cytosol)
   Genes: NODE_1_352426_353745
   KEGG R04385; MetaNetX MNXR96330

3. Acetyl-CoA:carbon-dioxide ligase (ADP-forming), EC 2.1.3.15
   Acetyl-CoA + Carboxybiotin-carboxyl-carrier protein → Malonyl-CoA + Holo-[carboxylase]  (cytosol)
   Genes: NODE_1_354518_355465 and NODE_1_353762_354595
   KEGG R04386; MetaNetX MNXR95220

Subsystem: glyoxylate assimilation